Path2Models BMID000000140529: beta-Alanine metabolism
Organism: Nitrosomonas sp. AL212
2 reactions and 3 genes.
The model assigns no subsystems; reactions are grouped by the KEGG pathway of their KEGG reaction, so a group may be only a fragment of its pathway. Arrows are two-way because the pipeline did not curate directions.

- H(+) + diphosphate(3-) + AMP + (R)-pantothenate <-> beta-alanine zwitterion + ATP + (R)-pantoate in the intracellular. (R)-Pantoate:beta-alanine ligase (AMP-forming) (EC 6.3.2.1), encoded by NAL212_3195 or MetaCyc_GHZ8_3077_MONOMER. KEGG R02473.
- H(+) + 5'-S-methyl-5'-thioadenosine + spermine(4+) <-> spermidine(3+) + S-adenosylmethioninaminium in the intracellular. S-adenosylmethioninamine:spermidine 3-aminopropyltransferase (EC 2.5.1.16, 2.5.1.22), encoded by MetaCyc_GHZ8_333_MONOMER. KEGG R02869.